AGORA2 Escherichia coli FVEC1412: Pentose phosphate pathway
Organism: Escherichia coli FVEC1412
31 reactions and 44 genes.

- 5-Dehydro-D-gluconate + H+ + NADPH <-> D-gluconate + NADP+ in the cytosol. 5-dehydro-D-gluconate reductase (EC 1.1.1.69), encoded by ECGG_RS22600 or WP_000998695.1.
- D-gluconate -> 2-Dehydro-3-deoxy-D-gluconate + H2O in the cytosol. Gluconate dehydratase (EC 4.2.1.39), encoded by WP_001273738.1.
- ATP + D-gluconate -> 6-Phospho-D-gluconate + ADP + H+ in the cytosol. gluconokinase (EC 2.7.1.12), encoded by (WP_000108330.1 or ECGG_RS03210 or ECGG_RS22590) or (ECGG_RS22590 or ECGG_RS03210 or WP_000108330.1).
- 6-Phospho-D-gluconate -> 2-Dehydro-3-deoxy-D-gluconate 6-phosphate + H2O in the cytosol. 6-phosphogluconate dehydratase (EC 4.2.1.12), encoded by 656380.3.3296_2.peg or 656380.3.3297_2.peg.
- 2-Dehydro-3-deoxy-D-gluconate 6-phosphate -> Glyceraldehyde 3-phosphate + Pyruvate in the cytosol. 2-dehydro-3-deoxy-phosphogluconate aldolase (EC 4.1.2.14), no gene assigned.
- 2-deoxy-D-ribose 5-phosphate(2-) <-> Acetaldehyde + Glyceraldehyde 3-phosphate in the cytosol. 2-Deoxy-D-ribose-5-phosphate acetaldehyde-lyase (EC 4.1.2.4), encoded by ECGG_RS21860 or WP_000776031.1.
- Glyceraldehyde 3-phosphate + Sedoheptulose 7-phosphate <-> D-Erythrose 4-phosphate + D-Fructose 6-phosphate in the cytosol. Transaldolase (EC 2.2.1.2), encoded by 656380.3.180_41.peg or 656380.3.2536_41.peg.
- Sedoheptulose 1,7-bisphosphate <-> Dihydroxyacetone phosphate + D-Erythrose 4-phosphate in the cytosol. Sedoheptulose 1,7-bisphosphate D-glyceraldehyde-3-phosphate-lyase (EC 4.1.2.13), encoded by ECGG_RS06125 or ECGG_RS10085 or WP_000440775.1.
- D-Erythrose 4-phosphate + D-xylulose 5-phosphate(2-) <-> D-Fructose 6-phosphate + Glyceraldehyde 3-phosphate in the cytosol. Transketolase (EC 2.2.1.1), encoded by 656380.3.2537_42.peg or 656380.3.4241_42.peg.
- H+ + Thiamine diphosphate + D-xylulose 5-phosphate(2-) <-> alpha,beta-Dihydroxyethyl-ThDP + Glyceraldehyde 3-phosphate in the cytosol. D-xylulose-5-phosphate:thiamin diphosphate glycolaldehydetransferase, encoded by WP_000006832.1.
- alpha-D-Ribose 5-phosphate + D-xylulose 5-phosphate(2-) <-> Glyceraldehyde 3-phosphate + Sedoheptulose 7-phosphate in the cytosol. Transketolase (EC 2.2.1.1), encoded by 656380.3.2537_42.peg or 656380.3.4241_42.peg.
- ATP + Sedoheptulose 7-phosphate -> ADP + H+ + Sedoheptulose 1,7-bisphosphate in the cytosol. ATPSedoheptulose 7-phosphate 1-phosphotransferase (EC 2.7.1.11), encoded by ECGG_RS00660.
- 6-Phospho-D-gluconate + NADP+ -> CO2 + NADPH + D-ribulose 5-phosphate(2-) in the cytosol. Phosphogluconate Dehydrogenase (EC 1.1.1.351, 1.1.1.44), encoded by 656380.3.3478_18.peg.
- D-ribulose 5-phosphate(2-) <-> D-xylulose 5-phosphate(2-) in the cytosol. Ribulose 5-Phosphate 3-Epimerase (EC 5.1.3.1), encoded by ECGG_RS03480 or WP_000816280.1.
- alpha-D-Ribose 5-phosphate <-> D-ribulose 5-phosphate(2-) in the cytosol. Ribose-5-Phosphate Isomerase (EC 5.3.1.6), encoded by 656380.3.456_40.peg.
- ATP + 2-deoxy-D-ribose -> 2-deoxy-D-ribose 5-phosphate(2-) + ADP + H+ in the cytosol. Deoxyribokinase (EC 2.7.1.15), encoded by WP_001309865.1 or WP_000621642.1 or ECGG_RS01415.
- 2-Deoxy-D-ribose 1-phosphate <-> 2-deoxy-D-ribose 5-phosphate(2-) in the cytosol. 2-Deoxy-D-Ribose 1-Phosphate 1, 5-Phosphomutase Ec:5.4.2.7, encoded by (WP_000090575.1 or ECGG_RS21850 or WP_000816471.1) or ECGG_RS23175.
- D-Glucose 6-phosphate + NADP+ -> 6-phospho-D-glucono-1,5-lactone + H+ + NADPH in the cytosol. glucose 6-phosphate dehydrogenase, encoded by WP_000301727.1 or ECGG_RS11220.
- 6-phospho-D-glucono-1,5-lactone + H2O -> 6-Phospho-D-gluconate + H+ in the cytosol. 6-Phosphogluconolactonase (EC 3.1.1.31), encoded by 656380.3.1373_32.peg.
- D-glucose [periplasm] + H2O [periplasm] + Ubiquinone-8 [cytosol] -> D-gluconate [periplasm] + H+ [periplasm] + Ubiquinol-8 [cytosol]. Glucose dehydrogenase (ubiquinone-8 as acceptor), periplasmatic, no gene assigned.
- beta D-glucose + Menaquinone 8 <-> Gluconolactone + Menaquinol 8 in the cytosol. beta-D-Glucose:quinone 1-oxoreductase (menaquinone), encoded by 656380.3.302_17.peg.
- beta D-glucose + Ubiquinone-8 -> Gluconolactone + Ubiquinol-8 in the cytosol. beta-D-Glucose:quinone 1-oxoreductase (ubiquinone), irreversible, encoded by 656380.3.302_17.peg.
- Sedoheptulose + ATP <-> Sedoheptulose 1-phosphate + ADP + H+ in the cytosol. ATP:Sedoheptulose 1-Phosphotransferase (EC 2.7.1.3), encoded by ECGG_RS00380.
- 5-Dehydro-D-gluconate + H+ + NADH <-> L-Idonate + NAD+ in the cytosol. L-idonate 5-dehydrogenase (EC 1.1.1.264), encoded by (ECGG_RS22595 or WP_001197411.1) or (ECGG_RS22595 or WP_001197411.1).
- 5-Dehydro-D-gluconate + H+ + NADPH -> L-Idonate + NADP+ in the cytosol. L-indonate 5-dehydrogenase (NADP) (EC 1.1.1.264), encoded by (WP_001197411.1 or ECGG_RS22595) or (WP_001197411.1 or ECGG_RS22595).
- alpha-D-Ribose 1-phosphate <-> alpha-D-Ribose 5-phosphate in the cytosol. Phosphopentomutase (EC 5.4.2.-, 5.4.2.2, 5.4.2.7), encoded by (WP_000090575.1 or ECGG_RS21850 or WP_000816471.1) or ECGG_RS23175.
- ATP + alpha-D-Ribose 5-phosphate <-> AMP + H+ + 5-Phospho-alpha-D-ribose 1-diphosphate in the cytosol. Phosphoribosylpyrophosphate Synthetase (EC 2.7.6.1), encoded by ECGG_RS14165 or WP_001298109.1.
- ATP + D-ribose -> ADP + H+ + alpha-D-Ribose 5-phosphate in the cytosol. Ribokinase (EC 2.7.1.15), encoded by WP_000621642.1 or ECGG_RS01415 or WP_001309865.1.
- ATP + D-ribulose -> ADP + H+ + D-ribulose 5-phosphate(2-) in the cytosol. D-Ribulokinase (EC 2.7.1.47), encoded by (ECGG_RS21425 or WP_000951845.1) or (ECGG_RS10050 or WP_001195596.1).
- ATP + L-Ribulose -> ADP + H+ + L-Ribulose 5-phosphate in the cytosol. L-ribulokinase (L-ribulose) (EC 2.7.1.16), encoded by WP_000951845.1 or ECGG_RS21425.
- ATP + D-xylulose -> ADP + H+ + D-xylulose 5-phosphate(2-) in the cytosol. Xylulokinase (EC 2.7.1.17), encoded by ECGG_RS02395.